AGORA 1.03 Bacteroides oleiciplenus YIT 12058: Fatty acid synthesis
Organism: Bacteroides oleiciplenus YIT 12058
109 reactions and 27 genes.

- H+ + NADH + trans-Dec-2-enoyl-[acyl-carrier protein] => Decanoyl-ACP (n-C10:0ACP) + NAD+ in the cytosol. enoyl-[acyl-carrier-protein] reductase (NADH) (n-C10:0) (EC 2.3.1.-), encoded by g.27474.CDS.4265.
- Decanoyl-ACP (n-C10:0ACP) + H+ + Malonyl-[acyl-carrier protein] => 3-Oxododecanoyl-[acyl-carrier protein] + acyl carrier protein + CO2 in the cytosol. 3-oxoacyl-[acyl-carrier-protein] synthase (n-C12:0) (EC 2.3.1.86), encoded by ((g.27474.CDS.1655 or g.27474.CDS.1600 or g.27474.CDS.2373 or g.27474.CDS.221) and (g.27474.CDS.4047 or g.27474.CDS.4681 or g.27474.CDS.2079)) or g.27474.CDS.3984 or g.27474.CDS.4995.
- 3-Oxododecanoyl-[acyl-carrier protein] + H+ + NADPH <=> (R)-3-Hydroxydodecanoyl-[acyl-carrier protein] + NADP+ in the cytosol. 3-oxoacyl-[acyl-carrier-protein] reductase (n-C12:0) (EC 1.1.1.100, 2.3.1.-, 2.3.1.85), encoded by g.27474.CDS.144 or g.27474.CDS.537 or g.27474.CDS.4468 or g.27474.CDS.1364 or g.27474.CDS.1225 or g.27474.CDS.114 or g.27474.CDS.4286 or g.27474.CDS.4655 or g.27474.CDS.3933.
- acyl carrier protein + ATP + laurate => AMP + Dodecanoyl-ACP (n-C12:0ACP) + Diphosphate in the cytosol. acyl-[acyl-carrier-protein] synthetase  (n-C12:0) (EC 6.2.1.), no gene assigned.
- Dodecanoyl-ACP (n-C12:0ACP) + H+ + Malonyl-[acyl-carrier protein] => 3-Oxotetradecanoyl-[acyl-carrier protein] + acyl carrier protein + CO2 in the cytosol. 3-oxoacyl-[acyl-carrier-protein] synthase (n-C14:0) (EC 2.3.1.86), encoded by ((g.27474.CDS.221 or g.27474.CDS.1600 or g.27474.CDS.2373 or g.27474.CDS.1655) and (g.27474.CDS.4047 or g.27474.CDS.2079 or g.27474.CDS.4681)) or g.27474.CDS.3984 or g.27474.CDS.4995.
- 3-Oxotetradecanoyl-[acyl-carrier protein] + H+ + NADPH <=> (R)-3-Hydroxytetradecanoyl-[acyl-carrier protein] + NADP+ in the cytosol. 3-oxoacyl-[acyl-carrier-protein] reductase (n-C14:0) (EC 1.1.1.100, 2.3.1.-, 2.3.1.85), encoded by g.27474.CDS.1225 or g.27474.CDS.114 or g.27474.CDS.4286 or g.27474.CDS.4655 or g.27474.CDS.3933 or g.27474.CDS.144 or g.27474.CDS.537 or g.27474.CDS.4468 or g.27474.CDS.1364.
- acyl carrier protein + CO2 + H2O + Myristoyl-ACP (n-C14:0ACP) + 2 NADP+ => Dodecanoyl-ACP (n-C12:0ACP) + 3 H+ + Malonyl-[acyl-carrier protein] + 2 NADPH in the cytosol. Fatty-acyl-ACP synthase (n-C14:0ACP), reversed, encoded by unknown gene.
- H+ + Malonyl-[acyl-carrier protein] + Octanoyl-ACP (n-C8:0ACP) => 3-Oxodecanoyl-[acyl-carrier protein] + acyl carrier protein + CO2 in the cytosol. 3-oxoacyl-[acyl-carrier-protein] synthase (n-C10:0) (EC 2.3.1.86), encoded by ((g.27474.CDS.4047 or g.27474.CDS.4681 or g.27474.CDS.2079) and (g.27474.CDS.221 or g.27474.CDS.2373 or g.27474.CDS.1600 or g.27474.CDS.1655)) or g.27474.CDS.3984 or g.27474.CDS.4995.
- 3-Oxodecanoyl-[acyl-carrier protein] + H+ + NADPH <=> (R)-3-Hydroxydecanoyl-[acyl-carrier protein] + NADP+ in the cytosol. 3-oxoacyl-[acyl-carrier-protein] reductase (n-C10:0) (EC 1.1.1.100, 2.3.1.-, 2.3.1.85), encoded by g.27474.CDS.4468 or g.27474.CDS.1364 or g.27474.CDS.144 or g.27474.CDS.537 or g.27474.CDS.4655 or g.27474.CDS.3933 or g.27474.CDS.114 or g.27474.CDS.1225 or g.27474.CDS.4286.
- 10-methyl-undecanoyl-ACP + H+ + Malonyl-[acyl-carrier protein] => 12-methyl-3-oxo-tridecanoyl-ACP + acyl carrier protein + CO2 in the cytosol. 10-methyl-undecanoyl-ACPmalonyl-[acyl-carrier-protein] C-acyltransferase (decarboxylating), encoded by (g.27474.CDS.2373 or g.27474.CDS.1600 or g.27474.CDS.1655 or g.27474.CDS.221) and (g.27474.CDS.2079 or g.27474.CDS.4681 or g.27474.CDS.4047).
- 12-methyl-3-oxo-tridecanoyl-ACP + H+ + NADPH <=> 12-methyl-3-hydroxy-tridecanoyl-ACP + NADP+ in the cytosol. 12-methyl-3-oxo-tridecanoyl-ACPNADP+ oxidoreductase, encoded by g.27474.CDS.4286 or g.27474.CDS.114 or g.27474.CDS.1225 or g.27474.CDS.3933 or g.27474.CDS.4655 or g.27474.CDS.144 or g.27474.CDS.537 or g.27474.CDS.1364 or g.27474.CDS.4468.
- 10-methyl-dodecanoyl-ACP + H+ + Malonyl-[acyl-carrier protein] => 12-methyl-3-oxo-tetra-decanoyl-ACP + acyl carrier protein + CO2 in the cytosol. 10-methyl-dodecanoyl-ACPmalonyl-[acyl-carrier-protein] C-acyltransferase (decarboxylating), encoded by (g.27474.CDS.4681 or g.27474.CDS.2079 or g.27474.CDS.4047) and (g.27474.CDS.1655 or g.27474.CDS.1600 or g.27474.CDS.2373 or g.27474.CDS.221).
- 12-methyl-3-oxo-tetra-decanoyl-ACP + H+ + NADPH <=> 12-methyl-3-hydroxy-tetra-decanoyl-ACP + NADP+ in the cytosol. 12-methyl-3-oxo-tetra-decanoyl-ACPNADP+ oxidoreductase, encoded by g.27474.CDS.4468 or g.27474.CDS.1364 or g.27474.CDS.144 or g.27474.CDS.537 or g.27474.CDS.3933 or g.27474.CDS.4655 or g.27474.CDS.4286 or g.27474.CDS.1225 or g.27474.CDS.114.
- 12-methyl-3-hydroxy-tetra-decanoyl-ACP => 12-methyl-trans-tetra-dec-2-enoyl-ACP + H2O in the cytosol. 12-methyl-3-hydroxy-tetra-decanoyl-ACP hydro-lyase, encoded by unknown gene.
- 12-methyl-trans-tetra-dec-2-enoyl-ACP + H+ + NADH => 12-methyl-tetra-decanoyl-ACP + NAD+ in the cytosol. 12-methyl-trans-tetra-dec-2-enoyl-ACPNAD+ oxidoreductase (A-specific), encoded by g.27474.CDS.4265.
- 12-methyl-tetra-decanoyl-ACP + H+ + Malonyl-[acyl-carrier protein] => 14-methyl-3-oxo-hexa-decanoyl-ACP + acyl carrier protein + CO2 in the cytosol. 12-methyl-tetra-decanoyl-ACPmalonyl-[acyl-carrier-protein] C-acyltransferase (decarboxylating), encoded by (g.27474.CDS.221 or g.27474.CDS.2373 or g.27474.CDS.1600 or g.27474.CDS.1655) and (g.27474.CDS.2079 or g.27474.CDS.4681 or g.27474.CDS.4047).
- 14-methyl-3-oxo-hexa-decanoyl-ACP + H+ + NADPH <=> 14-methyl-3-hydroxy-hexa-decanoyl-ACP + NADP+ in the cytosol. 14-methyl-3-oxo-hexa-decanoyl-ACPNADP+ oxidoreductase, encoded by g.27474.CDS.4655 or g.27474.CDS.3933 or g.27474.CDS.114 or g.27474.CDS.1225 or g.27474.CDS.4286 or g.27474.CDS.4468 or g.27474.CDS.1364 or g.27474.CDS.144 or g.27474.CDS.537.
- 14-methyl-3-hydroxy-hexa-decanoyl-ACP => 14-methyl-trans-hexa-dec-2-enoyl-ACP + H2O in the cytosol. 14-methyl-3-hydroxy-hexa-decanoyl-ACP hydro-lyase, encoded by unknown gene.
- 14-methyl-trans-hexa-dec-2-enoyl-ACP + H+ + NADH => 14-methyl-hexa-decanoyl-ACP + NAD+ in the cytosol. 14-methyl-trans-hexa-dec-2-enoyl-ACPNAD+ oxidoreductase (A-specific), encoded by g.27474.CDS.4265.
- 11-methyl-dodecanoyl-ACP + H+ + Malonyl-[acyl-carrier protein] => 13-methyl-3-oxo-tetra-decanoyl-ACP + acyl carrier protein + CO2 in the cytosol. 11-methyl-dodecanoyl-ACPmalonyl-[acyl-carrier-protein] C-acyltransferase (decarboxylating), encoded by (g.27474.CDS.2079 or g.27474.CDS.4681 or g.27474.CDS.4047) and (g.27474.CDS.221 or g.27474.CDS.1655 or g.27474.CDS.2373 or g.27474.CDS.1600).
- 13-methyl-3-oxo-tetra-decanoyl-ACP + H+ + NADPH <=> 13-methyl-3-hydroxy-tetra-decanoyl-ACP + NADP+ in the cytosol. 13-methyl-3-oxo-tetra-decanoyl-ACPNADP+ oxidoreductase, encoded by g.27474.CDS.144 or g.27474.CDS.537 or g.27474.CDS.1364 or g.27474.CDS.4468 or g.27474.CDS.1225 or g.27474.CDS.114 or g.27474.CDS.4286 or g.27474.CDS.4655 or g.27474.CDS.3933.
- 13-methyl-3-hydroxy-tetra-decanoyl-ACP => 13-methyl-trans-tetra-dec-2-enoyl-ACP + H2O in the cytosol. 13-methyl-3-hydroxy-tetra-decanoyl-ACP hydro-lyase, encoded by unknown gene.
- 13-methyl-trans-tetra-dec-2-enoyl-ACP + H+ + NADH => 13-methyl-tetra-decanoyl-ACP + NAD+ in the cytosol. 13-methyl-trans-tetra-dec-2-enoyl-ACPNAD+ oxidoreductase (A-specific), encoded by g.27474.CDS.4265.
- 13-methyl-tetra-decanoyl-ACP + H+ + Malonyl-[acyl-carrier protein] => 15-methyl-3-oxo-hexa-decanoyl-ACP + acyl carrier protein + CO2 in the cytosol. 13-methyl-tetra-decanoyl-ACPmalonyl-[acyl-carrier-protein] C-acyltransferase (decarboxylating), encoded by (g.27474.CDS.221 or g.27474.CDS.1655 or g.27474.CDS.1600 or g.27474.CDS.2373) and (g.27474.CDS.2079 or g.27474.CDS.4681 or g.27474.CDS.4047).
- 15-methyl-3-oxo-hexa-decanoyl-ACP + H+ + NADPH <=> 15-methyl-3-hydroxy-hexa-decanoyl-ACP + NADP+ in the cytosol. 15-methyl-3-oxo-hexa-decanoyl-ACPNADP+ oxidoreductase, encoded by g.27474.CDS.4286 or g.27474.CDS.1225 or g.27474.CDS.114 or g.27474.CDS.3933 or g.27474.CDS.4655 or g.27474.CDS.144 or g.27474.CDS.537 or g.27474.CDS.1364 or g.27474.CDS.4468.
- 15-methyl-3-hydroxy-hexa-decanoyl-ACP => 15-methyl-trans-hexa-dec-2-enoyl-ACP + H2O in the cytosol. 15-methyl-3-hydroxy-hexa-decanoyl-ACP hydro-lyase, encoded by unknown gene.
- 15-methyl-trans-hexa-dec-2-enoyl-ACP + H+ + NADH => 15-methyl-hexa-decanoyl-ACP + NAD+ in the cytosol. 15-methyl-trans-hexa-dec-2-enoyl-ACPNAD+ oxidoreductase (A-specific), encoded by g.27474.CDS.4265.
- 12-methyl-tridecanoyl-ACP + H+ + Malonyl-[acyl-carrier protein] => 14-methyl-3-oxo-pentadecanoyl-ACP + acyl carrier protein + CO2 in the cytosol. 12-methyl-tridecanoyl-ACPmalonyl-[acyl-carrier-protein] C-acyltransferase (decarboxylating), encoded by (g.27474.CDS.1655 or g.27474.CDS.1600 or g.27474.CDS.2373 or g.27474.CDS.221) and (g.27474.CDS.4047 or g.27474.CDS.4681 or g.27474.CDS.2079).
- 14-methyl-3-oxo-pentadecanoyl-ACP + H+ + NADPH <=> 14-methyl-3-hydroxy-pentadecanoyl-ACP + NADP+ in the cytosol. 14-methyl-3-oxo-pentadecanoyl-ACPNADP+ oxidoreductase, encoded by g.27474.CDS.144 or g.27474.CDS.537 or g.27474.CDS.4468 or g.27474.CDS.1364 or g.27474.CDS.4286 or g.27474.CDS.114 or g.27474.CDS.1225 or g.27474.CDS.3933 or g.27474.CDS.4655.
- H+ + Malonyl-[acyl-carrier protein] + Myristoyl-ACP (n-C14:0ACP) => 3-Oxohexadecanoyl-[acyl-carrier protein] + acyl carrier protein + CO2 in the cytosol. 3-oxoacyl-[acyl-carrier-protein] synthase (n-C16:0) (EC 2.3.1.86), encoded by ((g.27474.CDS.4681 or g.27474.CDS.2079 or g.27474.CDS.4047) and (g.27474.CDS.221 or g.27474.CDS.1655 or g.27474.CDS.1600 or g.27474.CDS.2373)) or g.27474.CDS.3984 or g.27474.CDS.4995.
- 3-Oxohexadecanoyl-[acyl-carrier protein] + H+ + NADPH <=> R-3-hydroxypalmitoyl-[acyl-carrier protein] + NADP+ in the cytosol. 3-oxoacyl-[acyl-carrier-protein] reductase (n-C16:0) (EC 1.1.1.100, 2.3.1.-, 2.3.1.85), encoded by g.27474.CDS.1364 or g.27474.CDS.4468 or g.27474.CDS.144 or g.27474.CDS.537 or g.27474.CDS.3933 or g.27474.CDS.4655 or g.27474.CDS.4286 or g.27474.CDS.1225 or g.27474.CDS.114.
- H+ + Malonyl-[acyl-carrier protein] + Palmitoyl-ACP (n-C16:0ACP) => 3-Oxooctadecanoyl-[acyl-carrier protein] + acyl carrier protein + CO2 in the cytosol. 3-oxoacyl-[acyl-carrier-protein] synthase (n-C18:0) (EC 2.3.1.41), encoded by (g.27474.CDS.4681 or g.27474.CDS.2079 or g.27474.CDS.4047) and (g.27474.CDS.1655 or g.27474.CDS.1600 or g.27474.CDS.2373 or g.27474.CDS.221).
- 3-Oxooctadecanoyl-[acyl-carrier protein] + H+ + NADPH <=> (R)-3-Hydroxyoctadecanoyl-[acyl-carrier protein] + NADP+ in the cytosol. 3-oxoacyl-[acyl-carrier-protein] reductase (n-C18:0) (EC 1.1.1.100), encoded by g.27474.CDS.114 or g.27474.CDS.1225 or g.27474.CDS.4286 or g.27474.CDS.4655 or g.27474.CDS.3933 or g.27474.CDS.537 or g.27474.CDS.144 or g.27474.CDS.4468 or g.27474.CDS.1364.
- 2-methylpropionyl-ACP,isobutyryl-ACP + H+ + Malonyl-[acyl-carrier protein] => 4-methyl-3-oxo-pentanoyl-ACP + acyl carrier protein + CO2 in the cytosol. 2-methylpropionyl-ACPmalonyl-[acyl-carrier-protein] C-acyltransferase (decarboxylating), encoded by (g.27474.CDS.1655 or g.27474.CDS.2373 or g.27474.CDS.1600 or g.27474.CDS.221) and (g.27474.CDS.4681 or g.27474.CDS.2079 or g.27474.CDS.4047).
- 4-methyl-3-oxo-pentanoyl-ACP + H+ + NADPH <=> 4-methyl-3-hydroxy-pentanoyl-ACP + NADP+ in the cytosol. 4-methyl-3-oxo-pentanoyl-ACPNADP+ oxidoreductase, encoded by g.27474.CDS.4286 or g.27474.CDS.114 or g.27474.CDS.1225 or g.27474.CDS.3933 or g.27474.CDS.4655 or g.27474.CDS.144 or g.27474.CDS.537 or g.27474.CDS.4468 or g.27474.CDS.1364.
- 3-methylbutanoyl-ACP,isovaleryl-ACP + H+ + Malonyl-[acyl-carrier protein] => 5-methyl-3-oxo-hexanoyl-ACP + acyl carrier protein + CO2 in the cytosol. 3-methylbutanoyl-ACPmalonyl-[acyl-carrier-protein] C-acyltransferase (decarboxylating), encoded by (g.27474.CDS.4047 or g.27474.CDS.2079 or g.27474.CDS.4681) and (g.27474.CDS.221 or g.27474.CDS.1655 or g.27474.CDS.2373 or g.27474.CDS.1600).
- 5-methyl-3-oxo-hexanoyl-ACP + H+ + NADPH <=> 5-methyl-3-hydroxy-hexanoyl-ACP + NADP+ in the cytosol. 5-methyl-3-oxo-hexanoyl-ACPNADP+ oxidoreductase, encoded by g.27474.CDS.4468 or g.27474.CDS.1364 or g.27474.CDS.144 or g.27474.CDS.537 or g.27474.CDS.4655 or g.27474.CDS.3933 or g.27474.CDS.114 or g.27474.CDS.1225 or g.27474.CDS.4286.
- 5-methyl-3-hydroxy-hexanoyl-ACP => 5-methyl-trans-hex-2-enoyl-ACP + H2O in the cytosol. 5-methyl-3-hydroxy-hexanoyl-ACP hydro-lyase, encoded by unknown gene.
- 5-methyl-trans-hex-2-enoyl-ACP + H+ + NADH => 5-methyl-hexanoyl-ACP + NAD+ in the cytosol. 5-methyl-trans-hex-2-enoyl-ACPNAD+ oxidoreductase (A-specific), encoded by g.27474.CDS.4265.
- 5-methyl-hexanoyl-ACP + H+ + Malonyl-[acyl-carrier protein] => 7-methyl-3-oxo-octanoyl-ACP + acyl carrier protein + CO2 in the cytosol. 5-methyl-hexanoyl-ACPmalonyl-[acyl-carrier-protein] C-acyltransferase (decarboxylating), encoded by (g.27474.CDS.4047 or g.27474.CDS.4681 or g.27474.CDS.2079) and (g.27474.CDS.221 or g.27474.CDS.1600 or g.27474.CDS.2373 or g.27474.CDS.1655).
- 7-methyl-3-oxo-octanoyl-ACP + H+ + NADPH <=> 7-methyl-3-hydroxy-octanoyl-ACP + NADP+ in the cytosol. 7-methyl-3-oxo-octanoyl-ACPNADP+ oxidoreductase, encoded by g.27474.CDS.144 or g.27474.CDS.537 or g.27474.CDS.4468 or g.27474.CDS.1364 or g.27474.CDS.1225 or g.27474.CDS.114 or g.27474.CDS.4286 or g.27474.CDS.4655 or g.27474.CDS.3933.
- 7-methyl-3-hydroxy-octanoyl-ACP => 7-methyl-trans-oct-2-enoyl-ACP + H2O in the cytosol. 7-methyl-3-hydroxy-octanoyl-ACP hydro-lyase, encoded by unknown gene.
- 7-methyl-trans-oct-2-enoyl-ACP + H+ + NADH => 7-methyl-octanoyl-ACP + NAD+ in the cytosol. 7-methyl-trans-oct-2-enoyl-ACPNAD+ oxidoreductase (A-specific), encoded by g.27474.CDS.4265.
- 7-methyl-octanoyl-ACP + H+ + Malonyl-[acyl-carrier protein] => 9-methyl-3-oxo-decanoyl-ACP + acyl carrier protein + CO2 in the cytosol. 7-methyl-octanoyl-ACPmalonyl-[acyl-carrier-protein] C-acyltransferase (decarboxylating), encoded by (g.27474.CDS.221 or g.27474.CDS.1655 or g.27474.CDS.2373 or g.27474.CDS.1600) and (g.27474.CDS.2079 or g.27474.CDS.4681 or g.27474.CDS.4047).
- 9-methyl-3-oxo-decanoyl-ACP + H+ + NADPH <=> 9-methyl-3-hydroxy-decanoyl-ACP + NADP+ in the cytosol. 9-methyl-3-oxo-decanoyl-ACPNADP+ oxidoreductase, encoded by g.27474.CDS.1364 or g.27474.CDS.4468 or g.27474.CDS.144 or g.27474.CDS.537 or g.27474.CDS.4655 or g.27474.CDS.3933 or g.27474.CDS.114 or g.27474.CDS.1225 or g.27474.CDS.4286.
- 9-methyl-3-hydroxy-decanoyl-ACP => 9-methyl-trans-dec-2-enoyl-ACP + H2O in the cytosol. 9-methyl-3-hydroxy-decanoyl-ACP hydro-lyase, encoded by unknown gene.
- 9-methyl-trans-dec-2-enoyl-ACP + H+ + NADH => 9-methyl-decanoyl-ACP + NAD+ in the cytosol. 9-methyl-trans-dec-2-enoyl-ACPNAD+ oxidoreductase (A-specific), encoded by g.27474.CDS.4265.
- 9-methyl-decanoyl-ACP + H+ + Malonyl-[acyl-carrier protein] => 11-methyl-3-oxo-dodecanoyl-ACP + acyl carrier protein + CO2 in the cytosol. 9-methyl-decanoyl-ACPmalonyl-[acyl-carrier-protein] C-acyltransferase (decarboxylating), encoded by (g.27474.CDS.221 or g.27474.CDS.2373 or g.27474.CDS.1600 or g.27474.CDS.1655) and (g.27474.CDS.4681 or g.27474.CDS.2079 or g.27474.CDS.4047).
- 11-methyl-3-oxo-dodecanoyl-ACP + H+ + NADPH <=> 11-methyl-3-hydroxy-dodecanoyl-ACP + NADP+ in the cytosol. 11-methyl-3-oxo-dodecanoyl-ACPNADP+ oxidoreductase, encoded by g.27474.CDS.4468 or g.27474.CDS.1364 or g.27474.CDS.537 or g.27474.CDS.144 or g.27474.CDS.4655 or g.27474.CDS.3933 or g.27474.CDS.1225 or g.27474.CDS.114 or g.27474.CDS.4286.
- 11-methyl-3-hydroxy-dodecanoyl-ACP => 11-methyl-trans-dodec-2-enoyl-ACP + H2O in the cytosol. 11-methyl-3-hydroxy-dodecanoyl-ACP hydro-lyase, encoded by unknown gene.
- 11-methyl-trans-dodec-2-enoyl-ACP + H+ + NADH => 11-methyl-dodecanoyl-ACP + NAD+ in the cytosol. 11-methyl-trans-dodec-2-enoyl-ACPNAD+ oxidoreductase (A-specific), encoded by g.27474.CDS.4265.
- 2-methylbutanoyl-ACP,2-methylbutyryl-ACP + H+ + Malonyl-[acyl-carrier protein] => 4-methyl-3-oxo-hexanoyl-ACP + acyl carrier protein + CO2 in the cytosol. 4-methyl-3-oxo-hexanoyl-ACPmalonyl-[acyl-carrier-protein] C-acyltransferase (decarboxylating), encoded by (g.27474.CDS.221 or g.27474.CDS.1655 or g.27474.CDS.1600 or g.27474.CDS.2373) and (g.27474.CDS.2079 or g.27474.CDS.4681 or g.27474.CDS.4047).
- 4-methyl-3-oxo-hexanoyl-ACP + H+ + NADPH <=> 4-methyl-3-hydroxy-hexanoyl-ACP + NADP+ in the cytosol. 4-methyl-3-oxo-hexanoyl-ACPNADP+ oxidoreductase, encoded by g.27474.CDS.4468 or g.27474.CDS.1364 or g.27474.CDS.537 or g.27474.CDS.144 or g.27474.CDS.3933 or g.27474.CDS.4655 or g.27474.CDS.4286 or g.27474.CDS.1225 or g.27474.CDS.114.
- 4-methyl-3-hydroxy-hexanoyl-ACP => 4-methyl-trans-hex-2-enoyl-ACP + H2O in the cytosol. 4-methyl-3-hydroxy-hexanoyl-ACP hydro-lyase, encoded by unknown gene.
- 4-methyl-trans-hex-2-enoyl-ACP + H+ + NADH => 4-methyl-hexanoyl-ACP + NAD+ in the cytosol. 4-methyl-trans-hex-2-enoyl-ACPNAD+ oxidoreductase (A-specific), encoded by g.27474.CDS.4265.
- 4-methyl-hexanoyl-ACP + H+ + Malonyl-[acyl-carrier protein] => 6-methyl-3-oxo-octanoyl-ACP + acyl carrier protein + CO2 in the cytosol. 4-methyl-hexanoyl-ACPmalonyl-[acyl-carrier-protein] C-acyltransferase (decarboxylating), encoded by (g.27474.CDS.1655 or g.27474.CDS.2373 or g.27474.CDS.1600 or g.27474.CDS.221) and (g.27474.CDS.4681 or g.27474.CDS.2079 or g.27474.CDS.4047).
- 6-methyl-3-oxo-octanoyl-ACP + H+ + NADPH <=> 6-methyl-3-hydroxy-octanoyl-ACP + NADP+ in the cytosol. 6-methyl-3-oxo-octanoyl-ACPNADP+ oxidoreductase, encoded by g.27474.CDS.144 or g.27474.CDS.537 or g.27474.CDS.4468 or g.27474.CDS.1364 or g.27474.CDS.4286 or g.27474.CDS.114 or g.27474.CDS.1225 or g.27474.CDS.3933 or g.27474.CDS.4655.
- 6-methyl-3-hydroxy-octanoyl-ACP => 6-methyl-trans-oct-2-enoyl-ACP + H2O in the cytosol. 6-methyl-3-hydroxy-octanoyl-ACP hydro-lyase, encoded by unknown gene.
- 6-methyl-trans-oct-2-enoyl-ACP + H+ + NADH => 6-methyl-octanoyl-ACP + NAD+ in the cytosol. 6-methyl-trans-oct-2-enoyl-ACPNAD+ oxidoreductase (A-specific), encoded by g.27474.CDS.4265.
- 6-methyl-octanoyl-ACP + H+ + Malonyl-[acyl-carrier protein] => 8-methyl-3-oxo-decanoyl-ACP + acyl carrier protein + CO2 in the cytosol. 6-methyl-octanoyl-ACPmalonyl-[acyl-carrier-protein] C-acyltransferase (decarboxylating), encoded by (g.27474.CDS.1655 or g.27474.CDS.2373 or g.27474.CDS.1600 or g.27474.CDS.221) and (g.27474.CDS.4047 or g.27474.CDS.2079 or g.27474.CDS.4681).
- 8-methyl-3-oxo-decanoyl-ACP + H+ + NADPH <=> 8-methyl-3-hydroxy-decanoyl-ACP + NADP+ in the cytosol. 8-methyl-3-oxo-decanoyl-ACPNADP+ oxidoreductase, encoded by g.27474.CDS.4655 or g.27474.CDS.3933 or g.27474.CDS.1225 or g.27474.CDS.114 or g.27474.CDS.4286 or g.27474.CDS.4468 or g.27474.CDS.1364 or g.27474.CDS.144 or g.27474.CDS.537.
- 8-methyl-3-hydroxy-decanoyl-ACP => 8-methyl-trans-dec-2-enoyl-ACP + H2O in the cytosol. 8-methyl-3-hydroxy-decanoyl-ACP hydro-lyase, encoded by unknown gene.
- 8-methyl-trans-dec-2-enoyl-ACP + H+ + NADH => 8-methyl-decanoyl-ACP + NAD+ in the cytosol. 8-methyl-trans-dec-2-enoyl-ACPNAD+ oxidoreductase (A-specific), encoded by g.27474.CDS.4265.
- 8-methyl-decanoyl-ACP + H+ + Malonyl-[acyl-carrier protein] => 10-methyl-3-oxo-dodecanoyl-ACP + acyl carrier protein + CO2 in the cytosol. 8-methyl-decanoyl-ACPmalonyl-[acyl-carrier-protein] C-acyltransferase (decarboxylating), encoded by (g.27474.CDS.4047 or g.27474.CDS.4681 or g.27474.CDS.2079) and (g.27474.CDS.1600 or g.27474.CDS.2373 or g.27474.CDS.1655 or g.27474.CDS.221).
- 10-methyl-3-oxo-dodecanoyl-ACP + H+ + NADPH <=> 10-methyl-3-hydroxy-dodecanoyl-ACP + NADP+ in the cytosol. 10-methyl-3-oxo-dodecanoyl-ACPNADP+ oxidoreductase, encoded by g.27474.CDS.144 or g.27474.CDS.537 or g.27474.CDS.4468 or g.27474.CDS.1364 or g.27474.CDS.114 or g.27474.CDS.1225 or g.27474.CDS.4286 or g.27474.CDS.4655 or g.27474.CDS.3933.
- 10-methyl-3-hydroxy-dodecanoyl-ACP => 10-methyl-trans-dodec-2-enoyl-ACP + H2O in the cytosol. 10-methyl-3-hydroxy-dodecanoyl-ACP hydro-lyase, encoded by unknown gene.
- 10-methyl-trans-dodec-2-enoyl-ACP + H+ + NADH => 10-methyl-dodecanoyl-ACP + NAD+ in the cytosol. 10-methyl-trans-dodec-2-enoyl-ACPNAD+ oxidoreductase (A-specific), encoded by g.27474.CDS.4265.
- 4-methyl-pentanoyl-ACP + H+ + Malonyl-[acyl-carrier protein] => 6-methyl-3-oxo-heptanoyl-ACP + acyl carrier protein + CO2 in the cytosol. 4-methyl-pentanoyl-ACPmalonyl-[acyl-carrier-protein] C-acyltransferase (decarboxylating), encoded by (g.27474.CDS.221 or g.27474.CDS.1600 or g.27474.CDS.2373 or g.27474.CDS.1655) and (g.27474.CDS.2079 or g.27474.CDS.4681 or g.27474.CDS.4047).
- 6-methyl-3-oxo-heptanoyl-ACP + H+ + NADPH <=> 6-methyl-3-hydroxy-heptanoyl-ACP + NADP+ in the cytosol. 6-methyl-3-oxo-heptanoyl-ACPNADP+ oxidoreductase, encoded by g.27474.CDS.4655 or g.27474.CDS.3933 or g.27474.CDS.1225 or g.27474.CDS.114 or g.27474.CDS.4286 or g.27474.CDS.4468 or g.27474.CDS.1364 or g.27474.CDS.537 or g.27474.CDS.144.
- Butyryl-ACP (n-C4:0ACP) + H+ + Malonyl-[acyl-carrier protein] => 3-Oxohexanoyl-[acyl-carrier protein] + acyl carrier protein + CO2 in the cytosol. 3-oxoacyl-[acyl-carrier-protein] synthase (n-C6:0) (EC 2.3.1.86), encoded by ((g.27474.CDS.4047 or g.27474.CDS.2079 or g.27474.CDS.4681) and (g.27474.CDS.221 or g.27474.CDS.1600 or g.27474.CDS.2373 or g.27474.CDS.1655)) or g.27474.CDS.3984 or g.27474.CDS.4995.
- 3-Oxohexanoyl-[acyl-carrier protein] + H+ + NADPH <=> (R)-3-Hydroxyhexanoyl-[acyl-carrier protein] + NADP+ in the cytosol. 3-oxoacyl-[acyl-carrier-protein] reductase (n-C6:0) (EC 1.1.1.100, 2.3.1.-, 2.3.1.85), encoded by g.27474.CDS.4286 or g.27474.CDS.1225 or g.27474.CDS.114 or g.27474.CDS.3933 or g.27474.CDS.4655 or g.27474.CDS.144 or g.27474.CDS.537 or g.27474.CDS.4468 or g.27474.CDS.1364.
- 6-methyl-heptanoyl-ACP + H+ + Malonyl-[acyl-carrier protein] => 8-methyl-3-oxo-nonanoyl-ACP + acyl carrier protein + CO2 in the cytosol. 6-methyl-heptanoyl-ACPmalonyl-[acyl-carrier-protein] C-acyltransferase (decarboxylating), encoded by (g.27474.CDS.2079 or g.27474.CDS.4681 or g.27474.CDS.4047) and (g.27474.CDS.1600 or g.27474.CDS.2373 or g.27474.CDS.1655 or g.27474.CDS.221).
- 8-methyl-3-oxo-nonanoyl-ACP + H+ + NADPH <=> 8-methyl-3-hydroxy-nonanoyl-ACP + NADP+ in the cytosol. 8-methyl-3-oxo-nonanoyl-ACPNADP+ oxidoreductase, encoded by g.27474.CDS.4468 or g.27474.CDS.1364 or g.27474.CDS.144 or g.27474.CDS.537 or g.27474.CDS.4655 or g.27474.CDS.3933 or g.27474.CDS.114 or g.27474.CDS.1225 or g.27474.CDS.4286.
- H+ + Hexanoyl-ACP (n-C6:0ACP) + Malonyl-[acyl-carrier protein] => 3-Oxooctanoyl-[acyl-carrier protein] + acyl carrier protein + CO2 in the cytosol. 3-oxoacyl-[acyl-carrier-protein] synthase (n-C8:0) (EC 2.3.1.86), encoded by ((g.27474.CDS.4047 or g.27474.CDS.2079 or g.27474.CDS.4681) and (g.27474.CDS.221 or g.27474.CDS.1600 or g.27474.CDS.2373 or g.27474.CDS.1655)) or g.27474.CDS.3984 or g.27474.CDS.4995.
- 3-Oxooctanoyl-[acyl-carrier protein] + H+ + NADPH <=> (R)-3-Hydroxyoctanoyl-[acyl-carrier protein] + NADP+ in the cytosol. 3-oxoacyl-[acyl-carrier-protein] reductase (n-C8:0) (EC 1.1.1.100, 2.3.1.-, 2.3.1.85), encoded by g.27474.CDS.114 or g.27474.CDS.1225 or g.27474.CDS.4286 or g.27474.CDS.4655 or g.27474.CDS.3933 or g.27474.CDS.537 or g.27474.CDS.144 or g.27474.CDS.1364 or g.27474.CDS.4468.
- 8-methyl-nonanoyl-ACP + H+ + Malonyl-[acyl-carrier protein] => 10-methyl-3-oxo-undecanoyl-ACP + acyl carrier protein + CO2 in the cytosol. 8-methyl-nonanoyl-ACPmalonyl-[acyl-carrier-protein] C-acyltransferase (decarboxylating), encoded by (g.27474.CDS.221 or g.27474.CDS.1655 or g.27474.CDS.2373 or g.27474.CDS.1600) and (g.27474.CDS.2079 or g.27474.CDS.4681 or g.27474.CDS.4047).
- 10-methyl-3-oxo-undecanoyl-ACP + H+ + NADPH <=> 10-methyl-3-hydroxy-undecanoyl-ACP + NADP+ in the cytosol. 10-methyl-3-oxo-undecanoyl-ACPNADP+ oxidoreductase, encoded by g.27474.CDS.1225 or g.27474.CDS.114 or g.27474.CDS.4286 or g.27474.CDS.4655 or g.27474.CDS.3933 or g.27474.CDS.144 or g.27474.CDS.537 or g.27474.CDS.4468 or g.27474.CDS.1364.
- Acetyl-ACP + H+ + Malonyl-[acyl-carrier protein] => acyl carrier protein + Acetoacetyl-ACP + CO2 in the cytosol. beta-ketoacyl-ACP synthase (EC 2.3.1.-, 2.3.1.179, 2.3.1.180), encoded by ((g.27474.CDS.2079 or g.27474.CDS.4681 or g.27474.CDS.4047) and (g.27474.CDS.221 or g.27474.CDS.1655 or g.27474.CDS.1600 or g.27474.CDS.2373)) or g.27474.CDS.3984 or g.27474.CDS.4995.
- Acetoacetyl-ACP + H+ + NADPH <=> (3R)-3-Hydroxyacyl-[acyl-carrier protein] + NADP+ in the cytosol. 3-oxoacyl-[acyl-carrier-protein] reductase (n-C4:0) (EC 1.1.1.100), encoded by g.27474.CDS.1364 or g.27474.CDS.4468 or g.27474.CDS.144 or g.27474.CDS.537 or g.27474.CDS.4655 or g.27474.CDS.3933 or g.27474.CDS.114 or g.27474.CDS.1225 or g.27474.CDS.4286.
- 2 H+ + Malonyl-[acyl-carrier protein] + Myristoyl-ACP (n-C14:0ACP) + NADPH => R-3-hydroxypalmitoyl-[acyl-carrier protein] + acyl carrier protein + CO2 + NADP+ in the cytosol. 3-hydroxy-palmetoyl-ACP synthesis, no gene assigned.
- 10-methyl-trans-undec-2-enoyl-ACP + H+ + NADH => 10-methyl-undecanoyl-ACP + NAD+ in the cytosol. 10-methyl-trans-undec-2-enoyl-ACPNAD+ oxidoreductase (A-specific), encoded by g.27474.CDS.4265.
- H+ + NADH + trans-Dodec-2-enoyl-[acyl-carrier protein] => Dodecanoyl-ACP (n-C12:0ACP) + NAD+ in the cytosol. enoyl-[acyl-carrier-protein] reductase (NADH) (n-C12:0) (EC 2.3.1.-), encoded by g.27474.CDS.4265.
- H+ + NADH + trans-3-cis-5-dodecenoyl-[acyl-carrier protein] => cis-dodec-5-enoyl-[acyl-carrier protein] (n-C12:1) + NAD+ in the cytosol. enoyl-[acyl-carrier-protein] reductase (NADH) (n-C12:1) (EC 1.3.1.9), no gene assigned.
- 12-methyl-trans-tridec-2-enoyl-ACP + H+ + NADH => 12-methyl-tridecanoyl-ACP + NAD+ in the cytosol. 12-methyl-trans-tridec-2-enoyl-ACPNAD+ oxidoreductase (A-specific), encoded by g.27474.CDS.4265.
- H+ + NADH + trans-Tetradec-2-enoyl-[acyl-carrier protein] => Myristoyl-ACP (n-C14:0ACP) + NAD+ in the cytosol. enoyl-[acyl-carrier-protein] reductase (NADH) (n-C14:0) (EC 2.3.1.-), encoded by g.27474.CDS.4265.
- H+ + NADH + trans-3-cis-7-myristoleoyl-[acyl-carrier protein] => NAD+ + cis-tetradec-7-enoyl-[acyl-carrier protein] (n-C14:1) in the cytosol. enoyl-[acyl-carrier-protein] reductase (NADH) (n-C14:1) (EC 1.3.1.9), no gene assigned.
- 14-methyl-trans-pentadec-2-enoyl-ACP + H+ + NADH => 14-methyl-pentadecanoyl-ACP + NAD+ in the cytosol. 14-methyl-trans-pentadec-2-enoyl-ACPNAD+ oxidoreductase (A-specific), encoded by g.27474.CDS.4265.
- H+ + NADH + trans-Hexadec-2-enoyl-[acyl-carrier protein] => NAD+ + Palmitoyl-ACP (n-C16:0ACP) in the cytosol. enoyl-[acyl-carrier-protein] reductase (NADH) (n-C16:0) (EC 1.3.1.9), encoded by g.27474.CDS.4265.
- H+ + NADH + trans-3-cis-9-palmitoleoyl-[acyl-carrier protein] => cis-hexadec-9-enoyl-[acyl-carrier protein] (n-C16:1) + NAD+ in the cytosol. enoyl-[acyl-carrier-protein] reductase (NADH) (n-C16:1) (EC 1.3.1.9), no gene assigned.
- H+ + NADH + trans-octadec-2-enoyl-[acyl-carrier protein] => NAD+ + Octadecanoyl-ACP (n-C18:0ACP) in the cytosol. enoyl-[acyl-carrier-protein] reductase (NADH) (n-C18:0) (EC 1.3.1.9), encoded by g.27474.CDS.4265.
- H+ + NADH + trans-3-cis-11-vacceoyl-[acyl-carrier protein] => NAD+ + cis-octadec-11-enoyl-[acyl-carrier protein] (n-C18:1) in the cytosol. enoyl-[acyl-carrier-protein] reductase (NADH) (n-C18:1) (EC 1.3.1.9), no gene assigned.
- But-2-enoyl-[acyl-carrier protein] + H+ + NADH => Butyryl-ACP (n-C4:0ACP) + NAD+ in the cytosol. enoyl-[acyl-carrier-protein] reductase (NADH) (n-C4:0) (EC 2.3.1.-), encoded by g.27474.CDS.4265.
- 4-methyl-trans-pent-2-enoyl-ACP + H+ + NADH => 4-methyl-pentanoyl-ACP + NAD+ in the cytosol. 4-methyl-trans-pent-2-enoyl-ACPNAD+ oxidoreductase (A-specific), encoded by g.27474.CDS.4265.
- H+ + NADH + trans-Hex-2-enoyl-[acyl-carrier protein] => Hexanoyl-ACP (n-C6:0ACP) + NAD+ in the cytosol. enoyl-[acyl-carrier-protein] reductase (NADH) (n-C6:0) (EC 2.3.1.-), encoded by g.27474.CDS.4265.
- 6-methyl-trans-hept-2-enoyl-ACP + H+ + NADH => 6-methyl-heptanoyl-ACP + NAD+ in the cytosol. 6-methyl-trans-hept-2-enoyl-ACPNAD+ oxidoreductase (A-specific), encoded by g.27474.CDS.4265.
- H+ + NADH + trans-Oct-2-enoyl-[acyl-carrier protein] => NAD+ + Octanoyl-ACP (n-C8:0ACP) in the cytosol. enoyl-[acyl-carrier-protein] reductase (NADH) (n-C8:0) (EC 2.3.1.-), encoded by g.27474.CDS.4265.
- 8-methyl-trans-non-2-enoyl-ACP + H+ + NADH => 8-methyl-nonanoyl-ACP + NAD+ in the cytosol. 8-methyl-trans-non-2-enoyl-ACPNAD+ oxidoreductase (A-specific), encoded by g.27474.CDS.4265.
- ATP + CoA + tetradecanoate (n-C14:0) <=> AMP + Diphosphate + Tetradecanoyl-CoA (n-C14:0CoA) in the cytosol. fatty-acid--CoA ligase (tetradecanoate), encoded by g.27474.CDS.1894 or g.27474.CDS.3141 or g.27474.CDS.566 or g.27474.CDS.2319 or g.27474.CDS.161 or g.27474.CDS.5364 or g.27474.CDS.1235.
- ATP + CoA + Hexadecanoate (n-C16:0) => AMP + Palmitoyl-CoA (n-C16:0CoA) + Diphosphate in the cytosol. C160 Fatty Acid Activation, encoded by g.27474.CDS.3141 or g.27474.CDS.1894 or g.27474.CDS.566 or g.27474.CDS.161 or g.27474.CDS.2319 or g.27474.CDS.1235 or g.27474.CDS.5364.
- ATP + CoA + Hexadecenoate (n-C16:1) <=> AMP + Hexadecenoyl-CoA (n-C16:1CoA) + Diphosphate in the cytosol. Fatty-Acid- Coenzyme A Ligase (Hexadecenoate), encoded by g.27474.CDS.1894 or g.27474.CDS.3141 or g.27474.CDS.566 or g.27474.CDS.2319 or g.27474.CDS.161 or g.27474.CDS.1235 or g.27474.CDS.5364.
- ATP + CoA + octadecanoate (n-C18:0) => AMP + Diphosphate + Stearoyl-CoA (n-C18:0CoA) in the cytosol. C180 Fatty Acid Activation, encoded by g.27474.CDS.1894 or g.27474.CDS.3141 or g.27474.CDS.566 or g.27474.CDS.2319 or g.27474.CDS.161 or g.27474.CDS.1235 or g.27474.CDS.5364.
- ATP + CoA + octadecenoate (n-C18:1) => AMP + Octadecenoyl-CoA (n-C18:1CoA) + Diphosphate in the cytosol. C181 Fatty Acid Activation, encoded by g.27474.CDS.566 or g.27474.CDS.3141 or g.27474.CDS.1894 or g.27474.CDS.5364 or g.27474.CDS.1235 or g.27474.CDS.161 or g.27474.CDS.2319.
- ATP + CoA + Fatty acid (Anteiso-C15:0) <=> fa4coa,Anteiso-C15:0 CoA Anteisopentadecanoyl-CoA + AMP + Diphosphate in the cytosol. fatty-acid--CoA ligase (ANTEISO15), encoded by g.27474.CDS.566 or g.27474.CDS.3141 or g.27474.CDS.1894 or g.27474.CDS.5364 or g.27474.CDS.1235 or g.27474.CDS.2319 or g.27474.CDS.161.
- ATP + CoA + Fatty acid (Anteiso-C17:0) <=> fa12coa,Anteiso-C17:0 CoA Anteisoheptadecanoyl-CoA + AMP + Diphosphate in the cytosol. fatty-acid--CoA ligase (ANTEISO17), encoded by g.27474.CDS.1894 or g.27474.CDS.3141 or g.27474.CDS.566 or g.27474.CDS.2319 or g.27474.CDS.161 or g.27474.CDS.1235 or g.27474.CDS.5364.
- ATP + CoA + Fatty acid (Iso-C14:0) <=> AMP + fa1coa,Iso-C14:0 CoA Isotetradecanoyl-CoA + Diphosphate in the cytosol. fatty-acid--CoA ligase (ISO14), encoded by g.27474.CDS.161 or g.27474.CDS.2319 or g.27474.CDS.1235 or g.27474.CDS.5364 or g.27474.CDS.3141 or g.27474.CDS.1894 or g.27474.CDS.566.
- ATP + CoA + Fatty acid (Iso-C15:0) <=> AMP + fa3coa,Iso-C15:0 CoA Isopentadecanoyl-CoA + Diphosphate in the cytosol. fatty-acid--CoA ligase (ISO15), encoded by g.27474.CDS.1894 or g.27474.CDS.3141 or g.27474.CDS.566 or g.27474.CDS.161 or g.27474.CDS.2319 or g.27474.CDS.5364 or g.27474.CDS.1235.
- ATP + CoA + Fatty acid (iso-C16:0) <=> AMP + fa6coa,Iso-C16:0 CoA Isohexadecanoyl-CoA + Diphosphate in the cytosol. fatty-acid--CoA ligase (ISO16), encoded by g.27474.CDS.2319 or g.27474.CDS.161 or g.27474.CDS.1235 or g.27474.CDS.5364 or g.27474.CDS.3141 or g.27474.CDS.1894 or g.27474.CDS.566.
- ATP + CoA + Fatty acid (Iso-C17:0) <=> AMP + fa11coa, Iso-C17:0 CoA Isoheptadecanoyl-CoA + Diphosphate in the cytosol. fatty-acid--CoA ligase (ISO17), encoded by g.27474.CDS.5364 or g.27474.CDS.1235 or g.27474.CDS.2319 or g.27474.CDS.161 or g.27474.CDS.566 or g.27474.CDS.3141 or g.27474.CDS.1894.
- arachidyl coenzyme A + H2O <=> arachidate + CoA + H+ in the cytosol. Palmitoyl Coenzyme A Hydrolase, encoded by g.27474.CDS.3554.

Genes: g.27474.CDS.4468, g.27474.CDS.1364, g.27474.CDS.144, g.27474.CDS.537, g.27474.CDS.4655, g.27474.CDS.3933, g.27474.CDS.114, g.27474.CDS.1225, g.27474.CDS.4286, g.27474.CDS.4047, g.27474.CDS.4681, g.27474.CDS.2079, g.27474.CDS.221, g.27474.CDS.2373, g.27474.CDS.1600, g.27474.CDS.1655, g.27474.CDS.3984, g.27474.CDS.4995, g.27474.CDS.4265, g.27474.CDS.1894, g.27474.CDS.3141, g.27474.CDS.566, g.27474.CDS.2319, g.27474.CDS.161, g.27474.CDS.5364, g.27474.CDS.1235, g.27474.CDS.3554